UDP-N-acetyl-D-glucosamine biosynthesis I in Ruminococcus bromii
Subsystem of Generated by homology with MetaCyc database (JunGeng/Microbiota-D3), a genome-scale metabolic model of Ruminococcus bromii. It holds 5 reactions and 5 genes.

1. phosphohexose isomerase;phosphoglucose isomerase;glucose-6-phosphate isomerase;Glucose-6-phosphate isomerase;glucose 6-phosphate isomerase, EC 5.3.1.9
   D-glucose-6-phosphate ⇌ beta-D-fructofuranose 6-phosphate  (system)
   Genes: WP_092976013.1
   Rhea 11819; KEGG R00771

2. glutamine:fructose-6-phosphate amidotransferase;D-glucosamine-6-phosphate synthase;glutaminemdashfructose-6-phosphate transaminase;glucosamine:fructose-6-phosphate aminotransferase;L-glutaminemdashD-fructose-6-phosphate aminotransferase;glucosamine-fructose-6-phosphate aminotransferase, EC 2.6.1.16
   beta-D-fructofuranose 6-phosphate + L-glutamine ⇌ D-Glucosamine phosphate + L-glutamate  (system)
   Genes: WP_092976198.1
   Rhea 13237; KEGG R00768

3. phosphoglucosamine mutase, EC 5.4.2.10
   D-Glucosamine phosphate ⇌ alpha-D-glucosamine 1-phosphate  (system)
   Genes: WP_092978724.1
   Rhea 23427; KEGG R02060

4. glucosamine-1-phosphate N-acetyltransferase;glucosamine-1-phosphate acetyltransferase, EC 2.3.1.157
   acetyl-CoA + alpha-D-glucosamine 1-phosphate → CoA + N-acetyl-alpha-D-glucosamine 1-phosphate + H+  (system)
   Genes: WP_092973726.1 or WP_092974994.1
   Rhea 13726; KEGG R05332

5. UDP-N-acetylglucosamine pyrophosphorylase;N-acetylglucosamine-1-phosphate uridylyltransferase;N-acetylglucosamine-1-phosphate uridyltransferase;UDP-N-acetylglucosamine diphosphorylase, EC 2.7.7.23
   N-acetyl-alpha-D-glucosamine 1-phosphate + H+ + UTP → diphosphate + UDP-N-acetyl-alpha-D-glucosamine  (system)
   Genes: WP_092973726.1 or WP_092974994.1
   Rhea 13510; KEGG R00416

Genes: WP_092976198.1, WP_092978724.1, WP_092973726.1, WP_092974994.1, WP_092976013.1